ATLASmodel_new (apachecolab/GEM-Generation-Pipeline): Reactions with no subsystem (part 327 of 453)
Organism: an organism or community that the file does not name
133845 reactions.

94894. R94310
   2-Phospho-D-glycerate + 2-Deoxystreptamine 4-phosphate <=> 2,3-Bisphospho-D-glycerate + 2-Deoxystreptamine

94895. R94311
   2-Phospho-D-glycerate + 7-Methylguanosine 5'-phosphate <=> 2,3-Bisphospho-D-glycerate + N7-Methylguanosine

94896. R94312
   2-Phospho-D-glycerate + 2-Deoxy-D-ribose 1,5-bisphosphate <=> 2-Deoxy-D-ribose 1-phosphate + 2,3-Bisphospho-D-glycerate

94897. R94313
   2-Phospho-D-glycerate + S-Methyl-5-thio-D-ribose 1-phosphate <=> 2,3-Bisphospho-D-glycerate + 5-Methylthio-D-ribose

94898. R94314
   2-Phospho-D-glycerate + Dihydrostreptomycin 3''-phosphate <=> Dihydrostreptomycin + 2,3-Bisphospho-D-glycerate

94899. R94315
   2-Phospho-D-glycerate + S-Methyl-3-phospho-1-thio-D-glycerate <=> 2,3-Bisphospho-D-glycerate + S-Methyl-1-thio-D-glycerate

94900. R94316
   2-Phospho-D-glycerate + 1-Phosphatidyl-1D-myo-inositol 3-phosphate <=> 2,3-Bisphospho-D-glycerate + 1-Phosphatidyl-D-myo-inositol

94901. R94317
   2-Phospho-D-glycerate + 1D-myo-Inositol 1,3,4,6-tetrakisphosphate <=> 2,3-Bisphospho-D-glycerate + 1D-myo-Inositol 1,3,4-trisphosphate

94902. R94318
   2-Phospho-D-glycerate + Dihydroneopterin phosphate <=> 2,3-Bisphospho-D-glycerate + 2-Amino-4-hydroxy-6-(D-erythro-1,2,3-trihydroxypropyl)-7,8-dihydropteridine

94903. R94319
   2-Phospho-D-glycerate + Coenzyme B <=> 2,3-Bisphospho-D-glycerate + 7-Mercaptoheptanoylthreonine

94904. R94320
   2-Phospho-D-glycerate + 1-Phosphatidyl-D-myo-inositol 4,5-bisphosphate <=> 2,3-Bisphospho-D-glycerate + 1-Phosphatidyl-1D-myo-inositol 4-phosphate

94905. R94321
   2-Phospho-D-glycerate + 1-Phosphatidyl-D-myo-inositol 4,5-bisphosphate <=> 2,3-Bisphospho-D-glycerate + 1-Phosphatidyl-1D-myo-inositol 3-phosphate

94906. R94322
   2-Phospho-D-glycerate + 2-(alpha-D-Galactosyl)-sn-glycerol 3-phosphate <=> 2,3-Bisphospho-D-glycerate + 2-(beta-D-Glucosyl)-sn-glycerol

94907. R94323
   2-Phospho-D-glycerate + 3'-Deoxydihydrostreptomycin 6,3''-bis-phosphate <=> 2,3-Bisphospho-D-glycerate + 3'-Deoxydihydrostreptomycin 6-phosphate

94908. R94324
   2-Phospho-D-glycerate + 3'-Deoxydihydrostreptomycin 6,3''-bis-phosphate <=> 2,3-Bisphospho-D-glycerate + 3'-Deoxydihydrostreptomycin 3''-phosphate

94909. R94325
   2-Phospho-D-glycerate + 3'-Deoxydihydrostreptomycin 3''-phosphate <=> 2,3-Bisphospho-D-glycerate + 3'-Deoxydihydrostreptomycin

94910. R94326
   2-Phospho-D-glycerate + N6-(delta2-Isopentenyl)-adenosine 5'-monophosphate <=> 2,3-Bisphospho-D-glycerate + Isopentenyl adenosine

94911. R94327
   2-Phospho-D-glycerate + 1-(5'-Phosphoribosyl)-5-amino-4-imidazolecarboxamide <=> 2,3-Bisphospho-D-glycerate + Acadesine

94912. R94328
   2-Phospho-D-glycerate + alpha-D-Galactosyl-(1,1')-sn-glycerol 3-phosphate <=> 2,3-Bisphospho-D-glycerate + 3-beta-D-Galactosyl-sn-glycerol

94913. R94329
   2-Phospho-D-glycerate + 3'-Deoxydihydrostreptomycin 3'alpha,6-bisphosphate <=> 2,3-Bisphospho-D-glycerate + 3'-Deoxydihydrostreptomycin 6-phosphate

94914. R94330
   2-Phospho-D-glycerate + N1-(5-Phospho-alpha-D-ribosyl)-5,6-dimethylbenzimidazole <=> 2,3-Bisphospho-D-glycerate + alpha-Ribazole

94915. R94331
   2-Phospho-D-glycerate + 1D-1-Guanidino-3-amino-1,3-dideoxy-scyllo-inositol 4-phosphate <=> 2,3-Bisphospho-D-glycerate + 1D-1-Guanidino-3-amino-1,3-dideoxy-scyllo-inositol

94916. R94332
   2-Phospho-D-glycerate + 2-Acyl-1-alkyl-sn-glycero-3-phosphate <=> 2,3-Bisphospho-D-glycerate + 1-Alkyl-2-acylglycerol

94917. R94333
   2-Phospho-D-glycerate + Purine mononucleotide <=> 2,3-Bisphospho-D-glycerate + Nebularine

94918. R94334
   2-Phospho-D-glycerate + 3'-Phosphoadenylylselenate <=> 2,3-Bisphospho-D-glycerate + Adenylylselenate

94919. R94335
   2-Phospho-D-glycerate + 3'-CMP <=> Cytidine + 2,3-Bisphospho-D-glycerate

94920. R94336
   2-Phospho-D-glycerate + N-Acetyl-O-demethylpuromycin-5'-phosphate <=> 2,3-Bisphospho-D-glycerate + N-Acetyl-O-demethylpuromycin

94921. R94337
   2-Phospho-D-glycerate + Phosphatidylinositol-3,4,5-trisphosphate <=> 2,3-Bisphospho-D-glycerate + 1-Phosphatidyl-D-myo-inositol 4,5-bisphosphate

94922. R94338
   2-Phospho-D-glycerate + Phosphatidylinositol-3,4,5-trisphosphate <=> 2,3-Bisphospho-D-glycerate + 1-Phosphatidyl-1D-myo-inositol 3,5-bisphosphate

94923. R94339
   2-Phospho-D-glycerate + O-Phospho-4-hydroxy-L-threonine <=> 2,3-Bisphospho-D-glycerate + 4-Hydroxy-L-threonine

94924. R94340
   2-Phospho-D-glycerate + Arbutin 6-phosphate <=> 2,3-Bisphospho-D-glycerate + Arbutin

94925. R94341
   2-Phospho-D-glycerate + Salicin 6-phosphate <=> 2,3-Bisphospho-D-glycerate + Salicin

94926. R94342
   2-Phospho-D-glycerate + Guanosine 3'-phosphate <=> Guanosine + 2,3-Bisphospho-D-glycerate

94927. R94343
   2-Phospho-D-glycerate + 2'-Deoxyinosine 5'-phosphate <=> 2,3-Bisphospho-D-glycerate + Deoxyinosine

94928. R94344
   2-Phospho-D-glycerate + 2-Deoxy-5-keto-D-gluconic acid 6-phosphate <=> 2,3-Bisphospho-D-glycerate + 2-Deoxy-5-keto-D-gluconic acid

94929. R94345
   2-Phospho-D-glycerate + Adenosyl cobinamide phosphate <=> 2,3-Bisphospho-D-glycerate + Adenosyl cobinamide

94930. R94346
   2-Phospho-D-glycerate + Clitidine 5'-phosphate <=> 2,3-Bisphospho-D-glycerate + Clitidine

94931. R94347
   2-Phospho-D-glycerate + 1-Deoxy-D-xylulose 5-phosphate <=> 2,3-Bisphospho-D-glycerate + 1-Deoxy-D-xylulose

94932. R94348
   2-Phospho-D-glycerate + Clindamycin phosphate <=> 2,3-Bisphospho-D-glycerate + Clindamycin

94933. R94349
   2-Phospho-D-glycerate + Kanosamine 6-phosphate <=> 2,3-Bisphospho-D-glycerate + Kanosamine

94934. R94350
   2-Phospho-D-glycerate + N1-Amidinostreptamine 6-phosphate <=> 2,3-Bisphospho-D-glycerate + 1D-1-Guanidino-3-amino-1,3-dideoxy-scyllo-inositol

94935. R94351
   2-Phospho-D-glycerate + D-glycero-beta-D-manno-Heptose 1,7-bisphosphate <=> 2,3-Bisphospho-D-glycerate + D-glycero-beta-D-manno-Heptose 7-phosphate

94936. R94352
   2-Phospho-D-glycerate + D-glycero-beta-D-manno-Heptose 1,7-bisphosphate <=> 2,3-Bisphospho-D-glycerate + D-glycero-beta-D-manno-Heptose 1-phosphate

94937. R94353
   2-Phospho-D-glycerate + 2-(alpha-D-Mannosyl)-3-phosphoglycerate <=> 2,3-Bisphospho-D-glycerate + 2(alpha-D-Mannosyl)-D-glycerate

94938. R94354
   2-Phospho-D-glycerate + 1-Phosphatidyl-1D-myo-inositol 3,5-bisphosphate <=> 2,3-Bisphospho-D-glycerate + 1-Phosphatidyl-1D-myo-inositol 3-phosphate

94939. R94355
   2-Phospho-D-glycerate + 1-(1-Alkenyl)-sn-glycero-3-phosphate <=> 2,3-Bisphospho-D-glycerate + 1-(1-Alkenyl)-sn-glycerol

94940. R94356
   2-Phospho-D-glycerate + 2-Acyl-1-(1-alkenyl)-sn-glycero-3-phosphate <=> 2,3-Bisphospho-D-glycerate + 1-Alkenyl-2-acylglycerol

94941. R94357
   2-Phospho-D-glycerate + L-Threonine O-3-phosphate <=> L-Threonine + 2,3-Bisphospho-D-glycerate

94942. R94358
   2-Phospho-D-glycerate + Nicotinic acid adenine dinucleotide phosphate <=> Deamino-NAD+ + 2,3-Bisphospho-D-glycerate

94943. R94628
   Xanthosine 5'-phosphate + 2,3-Bisphospho-D-glycerate <=> 2-Phospho-D-glycerate + XDP

94944. R94471
   2 Xanthosine 5'-phosphate <=> XDP + Xanthosine

94945. R94563
   Xanthosine 5'-phosphate + 1-Hexadecanoyl-2-(9Z-octadecenoyl)-sn-glycero-3-phospho-sn-glycerol 3'-phosphate <=> XDP + 1-Hexadecanoyl-2-(9Z-octadecenoyl)-sn-glycero-3-phospho-sn-glycerol

94946. R94425
   Xanthosine 5'-phosphate + 1-Hexadecanoyl-2-(9Z-octadecenoyl)-sn-glycero-3-phospho-sn-glycerol <=> Xanthosine + 1-Hexadecanoyl-2-(9Z-octadecenoyl)-sn-glycero-3-phospho-sn-glycerol 3'-phosphate

94947. R94776
   beta-D-Fructose 2,6-bisphosphate + 1-Hexadecanoyl-2-(9Z-octadecenoyl)-sn-glycero-3-phospho-sn-glycerol <=> beta-D-Fructose 2-phosphate + 1-Hexadecanoyl-2-(9Z-octadecenoyl)-sn-glycero-3-phospho-sn-glycerol 3'-phosphate

94948. R94916
   2-Deoxy-D-ribose 1-phosphate + 1-Hexadecanoyl-2-(9Z-octadecenoyl)-sn-glycero-3-phospho-sn-glycerol 3'-phosphate <=> D-Ribose 1-diphosphate + 1-Hexadecanoyl-2-(9Z-octadecenoyl)-sn-glycero-3-phospho-sn-glycerol

94949. R94917
   2-Deoxy-D-ribose 1-phosphate + 1-Hexadecanoyl-2-(9Z-octadecenoyl)-sn-glycero-3-phospho-sn-glycerol 3'-phosphate <=> 2-Deoxy-D-ribose 1,5-bisphosphate + 1-Hexadecanoyl-2-(9Z-octadecenoyl)-sn-glycero-3-phospho-sn-glycerol

94950. R95276
   2-Deoxy-D-ribose 5-phosphate + 1-Hexadecanoyl-2-(9Z-octadecenoyl)-sn-glycero-3-phospho-sn-glycerol <=> Deoxyribose + 1-Hexadecanoyl-2-(9Z-octadecenoyl)-sn-glycero-3-phospho-sn-glycerol 3'-phosphate

94951. R95430
   Deoxynucleoside 3'-phosphate + 1-Hexadecanoyl-2-(9Z-octadecenoyl)-sn-glycero-3-phospho-sn-glycerol <=> Deoxynucleoside + 1-Hexadecanoyl-2-(9Z-octadecenoyl)-sn-glycero-3-phospho-sn-glycerol 3'-phosphate

94952. R95585
   1-Acyl-sn-glycerol 3-phosphate + 1-Hexadecanoyl-2-(9Z-octadecenoyl)-sn-glycero-3-phospho-sn-glycerol <=> 1-Acylglycerol + 1-Hexadecanoyl-2-(9Z-octadecenoyl)-sn-glycero-3-phospho-sn-glycerol 3'-phosphate

94953. R95784
   alpha,alpha'-Trehalose 6-phosphate + 1-Hexadecanoyl-2-(9Z-octadecenoyl)-sn-glycero-3-phospho-sn-glycerol <=> alpha,alpha-Trehalose + 1-Hexadecanoyl-2-(9Z-octadecenoyl)-sn-glycero-3-phospho-sn-glycerol 3'-phosphate

94954. R96106
   dCDP + 1-Hexadecanoyl-2-(9Z-octadecenoyl)-sn-glycero-3-phospho-sn-glycerol 3'-phosphate <=> dCTP + 1-Hexadecanoyl-2-(9Z-octadecenoyl)-sn-glycero-3-phospho-sn-glycerol

94955. R96641
   Sphinganine + 1-Hexadecanoyl-2-(9Z-octadecenoyl)-sn-glycero-3-phospho-sn-glycerol 3'-phosphate <=> Sphinganine 1-phosphate + 1-Hexadecanoyl-2-(9Z-octadecenoyl)-sn-glycero-3-phospho-sn-glycerol

94956. R96958
   Tropomyosin + 1-Hexadecanoyl-2-(9Z-octadecenoyl)-sn-glycero-3-phospho-sn-glycerol 3'-phosphate <=> [Acetyl-CoA carboxylase] phosphate + 1-Hexadecanoyl-2-(9Z-octadecenoyl)-sn-glycero-3-phospho-sn-glycerol

94957. R97544
   L-Histidinol + 1-Hexadecanoyl-2-(9Z-octadecenoyl)-sn-glycero-3-phospho-sn-glycerol 3'-phosphate <=> L-Histidinol phosphate + 1-Hexadecanoyl-2-(9Z-octadecenoyl)-sn-glycero-3-phospho-sn-glycerol

94958. R97703
   L-Rhamnulose + 1-Hexadecanoyl-2-(9Z-octadecenoyl)-sn-glycero-3-phospho-sn-glycerol 3'-phosphate <=> L-Fuculose 1-phosphate + 1-Hexadecanoyl-2-(9Z-octadecenoyl)-sn-glycero-3-phospho-sn-glycerol

94959. R97861
   Pantothenate + 1-Hexadecanoyl-2-(9Z-octadecenoyl)-sn-glycero-3-phospho-sn-glycerol 3'-phosphate <=> D-4'-Phosphopantothenate + 1-Hexadecanoyl-2-(9Z-octadecenoyl)-sn-glycero-3-phospho-sn-glycerol

94960. R98188
   Adenosine 2'-phosphate + 1-Hexadecanoyl-2-(9Z-octadecenoyl)-sn-glycero-3-phospho-sn-glycerol <=> Adenosine + 1-Hexadecanoyl-2-(9Z-octadecenoyl)-sn-glycero-3-phospho-sn-glycerol 3'-phosphate

94961. R98325
   Adenosine 2'-phosphate + 1-Hexadecanoyl-2-(9Z-octadecenoyl)-sn-glycero-3-phospho-sn-glycerol 3'-phosphate <=> Adenosine 2',5'-bisphosphate + 1-Hexadecanoyl-2-(9Z-octadecenoyl)-sn-glycero-3-phospho-sn-glycerol

94962. R98563
   Reduced riboflavin + 1-Hexadecanoyl-2-(9Z-octadecenoyl)-sn-glycero-3-phospho-sn-glycerol 3'-phosphate <=> Reduced FMN|FMNH2| + 1-Hexadecanoyl-2-(9Z-octadecenoyl)-sn-glycero-3-phospho-sn-glycerol

94963. R98721
   Dihydrostreptomycin + 1-Hexadecanoyl-2-(9Z-octadecenoyl)-sn-glycero-3-phospho-sn-glycerol 3'-phosphate <=> Dihydrostreptomycin 3'alpha-phosphate + 1-Hexadecanoyl-2-(9Z-octadecenoyl)-sn-glycero-3-phospho-sn-glycerol

94964. R98906
   Polyprenyl phosphate + 1-Hexadecanoyl-2-(9Z-octadecenoyl)-sn-glycero-3-phospho-sn-glycerol 3'-phosphate <=> Geranyl diphosphate + 1-Hexadecanoyl-2-(9Z-octadecenoyl)-sn-glycero-3-phospho-sn-glycerol

94965. R99204
   Thiamin monophosphate + 1-Hexadecanoyl-2-(9Z-octadecenoyl)-sn-glycero-3-phospho-sn-glycerol 3'-phosphate <=> Thiamin diphosphate + 1-Hexadecanoyl-2-(9Z-octadecenoyl)-sn-glycero-3-phospho-sn-glycerol

94966. R99679
   D-Ribose 5-diphosphate + 1-Hexadecanoyl-2-(9Z-octadecenoyl)-sn-glycero-3-phospho-sn-glycerol 3'-phosphate <=> Ribose triphosphate + 1-Hexadecanoyl-2-(9Z-octadecenoyl)-sn-glycero-3-phospho-sn-glycerol

94967. R100211
   D-Arabinose 5-phosphate + 1-Hexadecanoyl-2-(9Z-octadecenoyl)-sn-glycero-3-phospho-sn-glycerol <=> L-Arabinose + 1-Hexadecanoyl-2-(9Z-octadecenoyl)-sn-glycero-3-phospho-sn-glycerol 3'-phosphate

94968. R100383
   Streptidine 6-phosphate + 1-Hexadecanoyl-2-(9Z-octadecenoyl)-sn-glycero-3-phospho-sn-glycerol <=> Streptidine + 1-Hexadecanoyl-2-(9Z-octadecenoyl)-sn-glycero-3-phospho-sn-glycerol 3'-phosphate

94969. R100511
   (2E,6E)-Farnesol + 1-Hexadecanoyl-2-(9Z-octadecenoyl)-sn-glycero-3-phospho-sn-glycerol 3'-phosphate <=> 1-Hexadecanoyl-2-(9Z-octadecenoyl)-sn-glycero-3-phospho-sn-glycerol + trans,trans-Farnesyl phosphate

94970. R100719
   Streptomycin 6-phosphate + 1-Hexadecanoyl-2-(9Z-octadecenoyl)-sn-glycero-3-phospho-sn-glycerol <=> Streptomycin + 1-Hexadecanoyl-2-(9Z-octadecenoyl)-sn-glycero-3-phospho-sn-glycerol 3'-phosphate

94971. R100848
   D-Ribose 1,5-bisphosphate + 1-Hexadecanoyl-2-(9Z-octadecenoyl)-sn-glycero-3-phospho-sn-glycerol <=> D-Ribose 5-phosphate + 1-Hexadecanoyl-2-(9Z-octadecenoyl)-sn-glycero-3-phospho-sn-glycerol 3'-phosphate

94972. R101204
   Orthophosphoric monoester + 1-Hexadecanoyl-2-(9Z-octadecenoyl)-sn-glycero-3-phospho-sn-glycerol 3'-phosphate <=> Monoterpenyl diphosphate + 1-Hexadecanoyl-2-(9Z-octadecenoyl)-sn-glycero-3-phospho-sn-glycerol

94973. R101392
   2,3-Bisphospho-D-glycerate + 1-Hexadecanoyl-2-(9Z-octadecenoyl)-sn-glycero-3-phospho-sn-glycerol <=> 3-Phospho-D-glycerate + 1-Hexadecanoyl-2-(9Z-octadecenoyl)-sn-glycero-3-phospho-sn-glycerol 3'-phosphate

94974. R101574
   Pseudouridine 5'-phosphate + 1-Hexadecanoyl-2-(9Z-octadecenoyl)-sn-glycero-3-phospho-sn-glycerol <=> Pseudouridine + 1-Hexadecanoyl-2-(9Z-octadecenoyl)-sn-glycero-3-phospho-sn-glycerol 3'-phosphate

94975. R101688
   Inositol 1-phosphate + 1-Hexadecanoyl-2-(9Z-octadecenoyl)-sn-glycero-3-phospho-sn-glycerol <=> myo-Inositol + 1-Hexadecanoyl-2-(9Z-octadecenoyl)-sn-glycero-3-phospho-sn-glycerol 3'-phosphate

94976. R101875
   Nicotinate D-ribonucleotide + 1-Hexadecanoyl-2-(9Z-octadecenoyl)-sn-glycero-3-phospho-sn-glycerol <=> Nicotinate D-ribonucleoside + 1-Hexadecanoyl-2-(9Z-octadecenoyl)-sn-glycero-3-phospho-sn-glycerol 3'-phosphate

94977. R101990
   3-Deoxy-D-manno-octulosonate + 1-Hexadecanoyl-2-(9Z-octadecenoyl)-sn-glycero-3-phospho-sn-glycerol 3'-phosphate <=> 3-Deoxy-D-manno-octulosonate 8-phosphate + 1-Hexadecanoyl-2-(9Z-octadecenoyl)-sn-glycero-3-phospho-sn-glycerol

94978. R102202
   Phytic acid + 1-Hexadecanoyl-2-(9Z-octadecenoyl)-sn-glycero-3-phospho-sn-glycerol <=> 1D-myo-Inositol 1,3,4,5,6-pentakisphosphate + 1-Hexadecanoyl-2-(9Z-octadecenoyl)-sn-glycero-3-phospho-sn-glycerol 3'-phosphate

94979. R102326
   Phytic acid + 1-Hexadecanoyl-2-(9Z-octadecenoyl)-sn-glycero-3-phospho-sn-glycerol 3'-phosphate <=> 1-Diphosinositol pentakisphosphate + 1-Hexadecanoyl-2-(9Z-octadecenoyl)-sn-glycero-3-phospho-sn-glycerol

94980. R102503
   6-Phospho-2-dehydro-D-gluconate + 1-Hexadecanoyl-2-(9Z-octadecenoyl)-sn-glycero-3-phospho-sn-glycerol <=> 2-Dehydro-D-galactonate + 1-Hexadecanoyl-2-(9Z-octadecenoyl)-sn-glycero-3-phospho-sn-glycerol 3'-phosphate

94981. R102612
   1D-myo-Inositol 1,4-bisphosphate + 1-Hexadecanoyl-2-(9Z-octadecenoyl)-sn-glycero-3-phospho-sn-glycerol <=> Inositol 1-phosphate + 1-Hexadecanoyl-2-(9Z-octadecenoyl)-sn-glycero-3-phospho-sn-glycerol 3'-phosphate

94982. R94619
   Xanthosine 5'-phosphate + 1D-myo-Inositol 1,4-bisphosphate <=> Inositol 1-phosphate + XDP

94983. R94680
   Xanthosine 5'-phosphate + D-myo-Inositol 1,3-bisphosphate <=> Inositol 1-phosphate + XDP

94984. R94681
   Xanthosine 5'-phosphate + D-myo-Inositol 3,4-bisphosphate <=> Inositol 1-phosphate + XDP

94985. R95006
   2-Deoxy-D-ribose 1-phosphate + 1D-myo-Inositol 1,4-bisphosphate <=> Inositol 1-phosphate + D-Ribose 1-diphosphate

94986. R95007
   2-Deoxy-D-ribose 1-phosphate + 1D-myo-Inositol 1,4-bisphosphate <=> Inositol 1-phosphate + 2-Deoxy-D-ribose 1,5-bisphosphate

94987. R95103
   2-Deoxy-D-ribose 1-phosphate + D-myo-Inositol 1,3-bisphosphate <=> Inositol 1-phosphate + D-Ribose 1-diphosphate

94988. R95104
   2-Deoxy-D-ribose 1-phosphate + D-myo-Inositol 1,3-bisphosphate <=> Inositol 1-phosphate + 2-Deoxy-D-ribose 1,5-bisphosphate

94989. R95105
   2-Deoxy-D-ribose 1-phosphate + D-myo-Inositol 3,4-bisphosphate <=> Inositol 1-phosphate + D-Ribose 1-diphosphate

94990. R95106
   2-Deoxy-D-ribose 1-phosphate + D-myo-Inositol 3,4-bisphosphate <=> Inositol 1-phosphate + 2-Deoxy-D-ribose 1,5-bisphosphate

94991. R96155
   dCDP + 1D-myo-Inositol 1,4-bisphosphate <=> dCTP + Inositol 1-phosphate

94992. R96204
   dCDP + D-myo-Inositol 1,3-bisphosphate <=> dCTP + Inositol 1-phosphate

94993. R96205
   dCDP + D-myo-Inositol 3,4-bisphosphate <=> dCTP + Inositol 1-phosphate

94994. R96368
   Nucleoside + 1D-myo-Inositol 1,4-bisphosphate <=> 5'-Phosphomononucleotide + Inositol 1-phosphate

94995. R96400
   Nucleoside + D-myo-Inositol 1,3-bisphosphate <=> 5'-Phosphomononucleotide + Inositol 1-phosphate

94996. R96401
   Nucleoside + D-myo-Inositol 3,4-bisphosphate <=> 5'-Phosphomononucleotide + Inositol 1-phosphate

94997. R96741
   Sphinganine + 1D-myo-Inositol 1,4-bisphosphate <=> Sphinganine 1-phosphate + Inositol 1-phosphate

94998. R96799
   Sphinganine + D-myo-Inositol 1,3-bisphosphate <=> Sphinganine 1-phosphate + Inositol 1-phosphate

94999. R96800
   Sphinganine + D-myo-Inositol 3,4-bisphosphate <=> Sphinganine 1-phosphate + Inositol 1-phosphate

95000. R97027
   Tropomyosin + 1-O-(2-Acetamido-2-deoxy-alpha-D-glucopyranosyl)-1D-myo-inositol 3-phosphate <=> Inositol 1-phosphate + [Protein]-3-O-(N-acetyl-D-glucosaminyl)-L-serine

95001. R97089
   Tropomyosin + 1D-myo-Inositol 1,4-bisphosphate <=> Inositol 1-phosphate + [Acetyl-CoA carboxylase] phosphate

95002. R97156
   Tropomyosin + D-myo-Inositol 1,3-bisphosphate <=> Inositol 1-phosphate + [Acetyl-CoA carboxylase] phosphate

95003. R97157
   Tropomyosin + D-myo-Inositol 3,4-bisphosphate <=> Inositol 1-phosphate + [Acetyl-CoA carboxylase] phosphate

95004. R97583
   L-Histidinol + 1D-myo-Inositol 1,4-bisphosphate <=> L-Histidinol phosphate + Inositol 1-phosphate

95005. R97621
   L-Histidinol + D-myo-Inositol 1,3-bisphosphate <=> L-Histidinol phosphate + Inositol 1-phosphate

95006. R97622
   L-Histidinol + D-myo-Inositol 3,4-bisphosphate <=> L-Histidinol phosphate + Inositol 1-phosphate

95007. R97741
   L-Rhamnulose + 1D-myo-Inositol 1,4-bisphosphate <=> L-Fuculose 1-phosphate + Inositol 1-phosphate

95008. R97779
   L-Rhamnulose + D-myo-Inositol 1,3-bisphosphate <=> L-Fuculose 1-phosphate + Inositol 1-phosphate

95009. R97780
   L-Rhamnulose + D-myo-Inositol 3,4-bisphosphate <=> L-Fuculose 1-phosphate + Inositol 1-phosphate

95010. R97910
   Pantothenate + 1D-myo-Inositol 1,4-bisphosphate <=> Inositol 1-phosphate + D-4'-Phosphopantothenate

95011. R97959
   Pantothenate + D-myo-Inositol 1,3-bisphosphate <=> Inositol 1-phosphate + D-4'-Phosphopantothenate

95012. R97960
   Pantothenate + D-myo-Inositol 3,4-bisphosphate <=> Inositol 1-phosphate + D-4'-Phosphopantothenate

95013. R98066
   Deoxycytidine + 1D-myo-Inositol 1,4-bisphosphate <=> dCMP + Inositol 1-phosphate

95014. R98096
   Deoxycytidine + D-myo-Inositol 1,3-bisphosphate <=> dCMP + Inositol 1-phosphate

95015. R98097
   Deoxycytidine + D-myo-Inositol 3,4-bisphosphate <=> dCMP + Inositol 1-phosphate

95016. R98363
   Adenosine 2'-phosphate + 1D-myo-Inositol 1,4-bisphosphate <=> Inositol 1-phosphate + Adenosine 2',5'-bisphosphate

95017. R98400
   Adenosine 2'-phosphate + D-myo-Inositol 1,3-bisphosphate <=> Inositol 1-phosphate + Adenosine 2',5'-bisphosphate

95018. R98401
   Adenosine 2'-phosphate + D-myo-Inositol 3,4-bisphosphate <=> Inositol 1-phosphate + Adenosine 2',5'-bisphosphate

95019. R98601
   Reduced riboflavin + 1D-myo-Inositol 1,4-bisphosphate <=> Inositol 1-phosphate + Reduced FMN|FMNH2|

95020. R98638
   Reduced riboflavin + D-myo-Inositol 1,3-bisphosphate <=> Inositol 1-phosphate + Reduced FMN|FMNH2|

95021. R98639
   Reduced riboflavin + D-myo-Inositol 3,4-bisphosphate <=> Inositol 1-phosphate + Reduced FMN|FMNH2|

95022. R98770
   Dihydrostreptomycin + 1D-myo-Inositol 1,4-bisphosphate <=> Inositol 1-phosphate + Dihydrostreptomycin 3'alpha-phosphate

95023. R98817
   Dihydrostreptomycin + D-myo-Inositol 1,3-bisphosphate <=> Inositol 1-phosphate + Dihydrostreptomycin 3'alpha-phosphate

95024. R98818
   Dihydrostreptomycin + D-myo-Inositol 3,4-bisphosphate <=> Inositol 1-phosphate + Dihydrostreptomycin 3'alpha-phosphate

95025. R98972
   Polyprenyl phosphate + 1D-myo-Inositol 1,4-bisphosphate <=> Geranyl diphosphate + Inositol 1-phosphate

95026. R99030
   Polyprenyl phosphate + D-myo-Inositol 1,3-bisphosphate <=> Geranyl diphosphate + Inositol 1-phosphate

95027. R99031
   Polyprenyl phosphate + D-myo-Inositol 3,4-bisphosphate <=> Geranyl diphosphate + Inositol 1-phosphate

95028. R99260
   Thiamin monophosphate + 1D-myo-Inositol 1,4-bisphosphate <=> Thiamin diphosphate + Inositol 1-phosphate

95029. R99312
   Thiamin monophosphate + D-myo-Inositol 1,3-bisphosphate <=> Thiamin diphosphate + Inositol 1-phosphate

95030. R99313
   Thiamin monophosphate + D-myo-Inositol 3,4-bisphosphate <=> Thiamin diphosphate + Inositol 1-phosphate

95031. R99458
   alpha,alpha-Trehalose + 1D-myo-Inositol 1,4-bisphosphate <=> alpha,alpha'-Trehalose 6-phosphate + Inositol 1-phosphate

95032. R99485
   alpha,alpha-Trehalose + D-myo-Inositol 1,3-bisphosphate <=> alpha,alpha'-Trehalose 6-phosphate + Inositol 1-phosphate

95033. R99486
   alpha,alpha-Trehalose + D-myo-Inositol 3,4-bisphosphate <=> alpha,alpha'-Trehalose 6-phosphate + Inositol 1-phosphate

95034. R99583
   D-Fructose 1-phosphate + 1D-myo-Inositol 1,4-bisphosphate <=> D-Fructose 1,6-bisphosphate + Inositol 1-phosphate

95035. R99610
   D-Fructose 1-phosphate + D-myo-Inositol 1,3-bisphosphate <=> D-Fructose 1,6-bisphosphate + Inositol 1-phosphate

95036. R99611
   D-Fructose 1-phosphate + D-myo-Inositol 3,4-bisphosphate <=> D-Fructose 1,6-bisphosphate + Inositol 1-phosphate

95037. R99728
   D-Ribose 5-diphosphate + 1D-myo-Inositol 1,4-bisphosphate <=> Inositol 1-phosphate + Ribose triphosphate

95038. R99774
   D-Ribose 5-diphosphate + D-myo-Inositol 1,3-bisphosphate <=> Inositol 1-phosphate + Ribose triphosphate

95039. R99775
   D-Ribose 5-diphosphate + D-myo-Inositol 3,4-bisphosphate <=> Inositol 1-phosphate + Ribose triphosphate

95040. R100120
   (R)-5-Phosphomevalonate + D-myo-Inositol 1,3-bisphosphate <=> (R)-5-Diphosphomevalonate + Inositol 1-phosphate

95041. R100078
   (R)-5-Phosphomevalonate + 2,3-Bisphospho-D-glycerate <=> 3-Phospho-D-glycerate + (R)-5-Diphosphomevalonate

95042. R100079
   (R)-5-Phosphomevalonate + 2,3-Bisphospho-D-glycerate <=> 2-Phospho-D-glycerate + (R)-5-Diphosphomevalonate

95043. R100080
   (R)-5-Phosphomevalonate + 1-Phosphatidyl-1D-myo-inositol 4-phosphate <=> (R)-5-Diphosphomevalonate + 1-Phosphatidyl-D-myo-inositol

95044. R100081
   (R)-5-Phosphomevalonate + Dihydrostreptomycin 3'alpha,6-bisphosphate <=> (R)-5-Diphosphomevalonate + Dihydrostreptomycin 3'alpha-phosphate

95045. R100082
   (R)-5-Phosphomevalonate + 1-Amino-1-deoxy-scyllo-inositol 4-phosphate <=> (R)-5-Diphosphomevalonate + 1-Amino-1-deoxy-scyllo-inositol

95046. R100083
   (R)-5-Phosphomevalonate + 1D-myo-Inositol 1,3,4,5,6-pentakisphosphate <=> (R)-5-Diphosphomevalonate + 1D-myo-Inositol 1,3,4,5-tetrakisphosphate

95047. R100084
   (R)-5-Phosphomevalonate + 1D-myo-Inositol 1,3,4,5,6-pentakisphosphate <=> (R)-5-Diphosphomevalonate + 1D-myo-Inositol 1,3,4,6-tetrakisphosphate

95048. R100085
   (R)-5-Phosphomevalonate + 1D-myo-Inositol 1,3,4,5,6-pentakisphosphate <=> (R)-5-Diphosphomevalonate + 1D-myo-Inositol 3,4,5,6-tetrakisphosphate

95049. R100086
   (R)-5-Phosphomevalonate + 2-Dehydro-3-deoxy-6-phospho-D-galactonate <=> 2-Dehydro-3-deoxy-D-gluconate + (R)-5-Diphosphomevalonate

95050. R100087
   (R)-5-Phosphomevalonate + Myosin heavy-chain phosphate <=> (R)-5-Diphosphomevalonate + Myosin heavy chain

95051. R100088
   (R)-5-Phosphomevalonate + 1D-myo-Inositol 3,4,5,6-tetrakisphosphate <=> (R)-5-Diphosphomevalonate + 1D-myo-Inositol 1,3,4-trisphosphate

95052. R100089
   (R)-5-Phosphomevalonate + Phytic acid <=> (R)-5-Diphosphomevalonate + 1D-myo-Inositol 1,3,4,5,6-pentakisphosphate

95053. R100090
   (R)-5-Phosphomevalonate + 6-Phospho-2-dehydro-D-gluconate <=> (R)-5-Diphosphomevalonate + 2-Dehydro-D-galactonate

95054. R100091
   (R)-5-Phosphomevalonate + [Acetyl-CoA carboxylase] phosphate <=> Tropomyosin + (R)-5-Diphosphomevalonate

95055. R100092
   (R)-5-Phosphomevalonate + 2-Acetyl-1-alkyl-sn-glycero-3-phosphate <=> (R)-5-Diphosphomevalonate + 1-Alkyl-2-acetyl-sn-glycerol

95056. R100093
   (R)-5-Phosphomevalonate + 3'-Deoxydihydrostreptomycin 6-phosphate <=> (R)-5-Diphosphomevalonate + 3'-Deoxydihydrostreptomycin

95057. R100094
   (R)-5-Phosphomevalonate + 1D-myo-Inositol 1,3,4,5-tetrakisphosphate <=> (R)-5-Diphosphomevalonate + 1D-myo-Inositol 1,3,4-trisphosphate

95058. R100095
   (R)-5-Phosphomevalonate + (Glycerophosphate)n <=> (R)-5-Diphosphomevalonate + Glycerophosphoglycerol

95059. R100096
   (R)-5-Phosphomevalonate + D-Glucono-1,5-lactone 6-phosphate <=> D-Glucono-1,5-lactone + (R)-5-Diphosphomevalonate

95060. R100097
   (R)-5-Phosphomevalonate + 1D-myo-Inositol 1,3,4-trisphosphate <=> (R)-5-Diphosphomevalonate + 1D-myo-Inositol 1,4-bisphosphate

95061. R100098
   (R)-5-Phosphomevalonate + 1D-myo-Inositol 1,3,4-trisphosphate <=> (R)-5-Diphosphomevalonate + D-myo-Inositol 1,3-bisphosphate

95062. R100099
   (R)-5-Phosphomevalonate + 1D-myo-Inositol 1,3,4-trisphosphate <=> (R)-5-Diphosphomevalonate + D-myo-Inositol 3,4-bisphosphate

95063. R100100
   (R)-5-Phosphomevalonate + 3'-Ribonucleotide <=> Nucleoside + (R)-5-Diphosphomevalonate

95064. R100101
   (R)-5-Phosphomevalonate + Reduced FMN|FMNH2| <=> Reduced riboflavin + (R)-5-Diphosphomevalonate

95065. R100102
   (R)-5-Phosphomevalonate + 5-Amino-6-(5'-phospho-D-ribitylamino)uracil <=> (R)-5-Diphosphomevalonate + 5-Amino-6-(1-D-ribitylamino)uracil

95066. R100103
   (R)-5-Phosphomevalonate + Dihydrostreptomycin 6,3''-bis-phosphate <=> (R)-5-Diphosphomevalonate + Dihydrostreptomycin 6-phosphate

95067. R100104
   (R)-5-Phosphomevalonate + Dihydrostreptomycin 6,3''-bis-phosphate <=> (R)-5-Diphosphomevalonate + Dihydrostreptomycin 3''-phosphate

95068. R100105
   (R)-5-Phosphomevalonate + N-Acetyl-D-glucosamine 1,6-bisphosphate <=> N-Acetyl-D-glucosamine 6-phosphate + (R)-5-Diphosphomevalonate

95069. R100106
   (R)-5-Phosphomevalonate + N-Acetyl-D-glucosamine 1,6-bisphosphate <=> (R)-5-Diphosphomevalonate + N-Acetyl-D-glucosamine 1-phosphate

95070. R100107
   (R)-5-Phosphomevalonate + L-Fucose 1-phosphate <=> L-Rhamnose + (R)-5-Diphosphomevalonate

95071. R100108
   (R)-5-Phosphomevalonate + Maltose 6'-phosphate <=> Cellobiose + (R)-5-Diphosphomevalonate

95072. R100109
   (R)-5-Phosphomevalonate + Uridine 2'-phosphate <=> Uridine + (R)-5-Diphosphomevalonate

95073. R100110
   (R)-5-Phosphomevalonate + 1-(5-Phosphoribosyl)imidazole-4-acetate <=> (R)-5-Diphosphomevalonate + (1-Ribosylimidazole)-4-acetate

95074. R100111
   (R)-5-Phosphomevalonate + 3-Phosphonooxypyruvate <=> Hydroxypyruvate + (R)-5-Diphosphomevalonate

95075. R100112
   (R)-5-Phosphomevalonate + ADPribose 2'-phosphate <=> ADP-ribose + (R)-5-Diphosphomevalonate

95076. R100113
   (R)-5-Phosphomevalonate + 5'-Phospho-DNA <=> DNA + (R)-5-Diphosphomevalonate

95077. R100114
   (R)-5-Phosphomevalonate + N-Glycolyl-D-mannosamine 6-phosphate <=> (R)-5-Diphosphomevalonate + N-Glycolyl-D-glucosamine

95078. R100115
   (R)-5-Phosphomevalonate + Ceramide 1-phosphate <=> N-Acylsphingosine + (R)-5-Diphosphomevalonate

95079. R100116
   (R)-5-Phosphomevalonate + Cytidine 2'-phosphate <=> Cytidine + (R)-5-Diphosphomevalonate

95080. R100117
   (R)-5-Phosphomevalonate + 3-Deoxy-D-manno-octulosonate 8-phosphate <=> (R)-5-Diphosphomevalonate + 3-Deoxy-D-manno-octulosonate

95081. R100118
   (R)-5-Phosphomevalonate + Sorbose 1-phosphate <=> (R)-5-Diphosphomevalonate + Sorbose

95082. R100119
   (R)-5-Phosphomevalonate + 1-Phospho-alpha-D-galacturonate <=> D-Glucuronate + (R)-5-Diphosphomevalonate

95083. R100121
   (R)-5-Phosphomevalonate + D-myo-Inositol 3,4-bisphosphate <=> (R)-5-Diphosphomevalonate + Inositol 1-phosphate

95084. R100122
   (R)-5-Phosphomevalonate + Shikimate 3-phosphate <=> Shikimate + (R)-5-Diphosphomevalonate

95085. R100123
   (R)-5-Phosphomevalonate + Streptamine phosphate <=> (R)-5-Diphosphomevalonate + Streptamine

95086. R100124
   (R)-5-Phosphomevalonate + (6S)-6beta-Hydroxy-1,4,5,6-tetrahydronicotinamide-adenine dinucleotide phosphate <=> (R)-5-Diphosphomevalonate + (6S)-6beta-Hydroxy-1,4,5,6-tetrahydronicotinamide-adenine dinucleotide

95087. R100125
   (R)-5-Phosphomevalonate + 2,3,2'3'-Tetrakis(3-hydroxytetradecanoyl)-D-glucosaminyl-1,6-beta-D-glucosamine 1,4'-bisphosphate <=> (R)-5-Diphosphomevalonate + Lipid A disaccharide

95088. R100126
   (R)-5-Phosphomevalonate + Aldohexose 6-phosphate <=> (R)-5-Diphosphomevalonate + Galactose

95089. R100127
   (R)-5-Phosphomevalonate + Kanamycin A 3'-phosphate <=> (R)-5-Diphosphomevalonate + Kanamycin A

95090. R100128
   (R)-5-Phosphomevalonate + 3-Phospho-D-erythronate <=> (R)-5-Diphosphomevalonate + Threonate

95091. R100129
   (R)-5-Phosphomevalonate + 5-Phosphonooxy-L-lysine <=> (R)-5-Diphosphomevalonate + L-Hydroxylysine

95092. R100130
   (R)-5-Phosphomevalonate + 7''-O-Phosphohygromycin <=> (R)-5-Diphosphomevalonate + Destomysin

95093. R100131
   (R)-5-Phosphomevalonate + 4-Phospho-D-erythronate <=> (R)-5-Diphosphomevalonate + Threonate

95094. R100132
   (R)-5-Phosphomevalonate + Erythrulose 1-phosphate <=> (R)-5-Diphosphomevalonate + D-Erythrulose

95095. R100133
   (R)-5-Phosphomevalonate + Nucleoside 2'-phosphate <=> Nucleoside + (R)-5-Diphosphomevalonate

95096. R100134
   (R)-5-Phosphomevalonate + Streptamine 4-phosphate <=> (R)-5-Diphosphomevalonate + Streptamine

95097. R100135
   (R)-5-Phosphomevalonate + 3'-Phosphopolynucleotide <=> tRNA + (R)-5-Diphosphomevalonate

95098. R100136
   (R)-5-Phosphomevalonate + D-Erythritol 4-phosphate <=> Erythritol + (R)-5-Diphosphomevalonate

95099. R100137
   (R)-5-Phosphomevalonate + Deoxy-5-methylcytidylate <=> (R)-5-Diphosphomevalonate + 5-Methyl-2'-deoxycytidine

95100. R100138
   (R)-5-Phosphomevalonate + Pyrimidine 5'-nucleotide <=> (R)-5-Diphosphomevalonate + Pyrimidine nucleoside

95101. R100139
   (R)-5-Phosphomevalonate + 2'-Phosphoadenylylsulfate <=> Adenylyl sulfate + (R)-5-Diphosphomevalonate

95102. R100140
   (R)-5-Phosphomevalonate + D-Erythrulose 4-phosphate <=> (R)-5-Diphosphomevalonate + D-Erythrulose

95103. R100141
   (R)-5-Phosphomevalonate + 3-(ADP)-2-phosphoglycerate <=> (R)-5-Diphosphomevalonate + 3-(ADP)-glycerate

95104. R100142
   (R)-5-Phosphomevalonate + O-Alkylglycerone phosphate <=> (R)-5-Diphosphomevalonate + O-Alkylglycerone

95105. R100143
   (R)-5-Phosphomevalonate + Streptomycin 3''-phosphate <=> Streptomycin + (R)-5-Diphosphomevalonate

95106. R100144
   (R)-5-Phosphomevalonate + alpha-D-Xylose 1-phosphate <=> D-Xylose + (R)-5-Diphosphomevalonate

95107. R100145
   (R)-5-Phosphomevalonate + D-Galactosamine 1-phosphate <=> D-Glucosamine + (R)-5-Diphosphomevalonate

95108. R100146
   (R)-5-Phosphomevalonate + Oleandomycin 2'-O-phosphate <=> (R)-5-Diphosphomevalonate + Oleandomycin

95109. R100147
   (R)-5-Phosphomevalonate + alpha-D-Glucose 3-phosphate <=> D-Glucose + (R)-5-Diphosphomevalonate

95110. R100148
   (R)-5-Phosphomevalonate + 2-Deoxystreptamine phospahte <=> (R)-5-Diphosphomevalonate + 2-Deoxystreptamine

95111. R100149
   (R)-5-Phosphomevalonate + 6-Phospho-beta-D-galactoside <=> beta-D-Galactoside + (R)-5-Diphosphomevalonate

95112. R100150
   (R)-5-Phosphomevalonate + Adenosine 2',5'-bisphosphate <=> AMP + (R)-5-Diphosphomevalonate

95113. R100151
   (R)-5-Phosphomevalonate + Adenosine 2',5'-bisphosphate <=> Adenosine 2'-phosphate + (R)-5-Diphosphomevalonate

95114. R100152
   (R)-5-Phosphomevalonate + 5-Fluorodeoxyuridine monophosphate <=> (R)-5-Diphosphomevalonate + 5-Fluorodeoxyuridine

95115. R100153
   (R)-5-Phosphomevalonate + N-Acetyl-D-glucosamine 1-phosphate <=> N-Acetyl-D-glucosamine + (R)-5-Diphosphomevalonate

95116. R100154
   (R)-5-Phosphomevalonate + Phosphatidylglycerophosphate <=> Phosphatidylglycerol + (R)-5-Diphosphomevalonate

95117. R100155
   (R)-5-Phosphomevalonate + 1-Alkyl-sn-glycero-3-phosphate <=> (R)-5-Diphosphomevalonate + 1-Alkyl-sn-glycerol

95118. R100156
   (R)-5-Phosphomevalonate + 2-Acyl-sn-glycerol 3-phosphate <=> (R)-5-Diphosphomevalonate + 2-Acylglycerol

95119. R100157
   (R)-5-Phosphomevalonate + 2-Deoxystreptamine 4-phosphate <=> (R)-5-Diphosphomevalonate + 2-Deoxystreptamine

95120. R100158
   (R)-5-Phosphomevalonate + 7-Methylguanosine 5'-phosphate <=> (R)-5-Diphosphomevalonate + N7-Methylguanosine

95121. R100159
   (R)-5-Phosphomevalonate + 2-Deoxy-D-ribose 1,5-bisphosphate <=> 2-Deoxy-D-ribose 1-phosphate + (R)-5-Diphosphomevalonate

95122. R100160
   (R)-5-Phosphomevalonate + S-Methyl-5-thio-D-ribose 1-phosphate <=> (R)-5-Diphosphomevalonate + 5-Methylthio-D-ribose

95123. R100161
   (R)-5-Phosphomevalonate + Dihydrostreptomycin 3''-phosphate <=> Dihydrostreptomycin + (R)-5-Diphosphomevalonate

95124. R100162
   (R)-5-Phosphomevalonate + S-Methyl-3-phospho-1-thio-D-glycerate <=> (R)-5-Diphosphomevalonate + S-Methyl-1-thio-D-glycerate

95125. R100163
   (R)-5-Phosphomevalonate + 1-Phosphatidyl-1D-myo-inositol 3-phosphate <=> (R)-5-Diphosphomevalonate + 1-Phosphatidyl-D-myo-inositol

95126. R100164
   (R)-5-Phosphomevalonate + 1D-myo-Inositol 1,3,4,6-tetrakisphosphate <=> (R)-5-Diphosphomevalonate + 1D-myo-Inositol 1,3,4-trisphosphate

95127. R100165
   (R)-5-Phosphomevalonate + Dihydroneopterin phosphate <=> (R)-5-Diphosphomevalonate + 2-Amino-4-hydroxy-6-(D-erythro-1,2,3-trihydroxypropyl)-7,8-dihydropteridine

95128. R100166
   (R)-5-Phosphomevalonate + Coenzyme B <=> (R)-5-Diphosphomevalonate + 7-Mercaptoheptanoylthreonine

95129. R100167
   (R)-5-Phosphomevalonate + 1-Phosphatidyl-D-myo-inositol 4,5-bisphosphate <=> (R)-5-Diphosphomevalonate + 1-Phosphatidyl-1D-myo-inositol 4-phosphate

95130. R100168
   (R)-5-Phosphomevalonate + 1-Phosphatidyl-D-myo-inositol 4,5-bisphosphate <=> (R)-5-Diphosphomevalonate + 1-Phosphatidyl-1D-myo-inositol 3-phosphate

95131. R100169
   (R)-5-Phosphomevalonate + 2-(alpha-D-Galactosyl)-sn-glycerol 3-phosphate <=> (R)-5-Diphosphomevalonate + 2-(beta-D-Glucosyl)-sn-glycerol

95132. R100170
   (R)-5-Phosphomevalonate + 3'-Deoxydihydrostreptomycin 6,3''-bis-phosphate <=> (R)-5-Diphosphomevalonate + 3'-Deoxydihydrostreptomycin 6-phosphate

95133. R100171
   (R)-5-Phosphomevalonate + 3'-Deoxydihydrostreptomycin 6,3''-bis-phosphate <=> (R)-5-Diphosphomevalonate + 3'-Deoxydihydrostreptomycin 3''-phosphate

95134. R100172
   (R)-5-Phosphomevalonate + 3'-Deoxydihydrostreptomycin 3''-phosphate <=> (R)-5-Diphosphomevalonate + 3'-Deoxydihydrostreptomycin

95135. R100173
   (R)-5-Phosphomevalonate + N6-(delta2-Isopentenyl)-adenosine 5'-monophosphate <=> (R)-5-Diphosphomevalonate + Isopentenyl adenosine

95136. R100174
   (R)-5-Phosphomevalonate + 1-(5'-Phosphoribosyl)-5-amino-4-imidazolecarboxamide <=> (R)-5-Diphosphomevalonate + Acadesine

95137. R100175
   (R)-5-Phosphomevalonate + alpha-D-Galactosyl-(1,1')-sn-glycerol 3-phosphate <=> (R)-5-Diphosphomevalonate + 3-beta-D-Galactosyl-sn-glycerol

95138. R100176
   (R)-5-Phosphomevalonate + 3'-Deoxydihydrostreptomycin 3'alpha,6-bisphosphate <=> (R)-5-Diphosphomevalonate + 3'-Deoxydihydrostreptomycin 6-phosphate

95139. R100177
   (R)-5-Phosphomevalonate + N1-(5-Phospho-alpha-D-ribosyl)-5,6-dimethylbenzimidazole <=> (R)-5-Diphosphomevalonate + alpha-Ribazole

95140. R100178
   (R)-5-Phosphomevalonate + 1D-1-Guanidino-3-amino-1,3-dideoxy-scyllo-inositol 4-phosphate <=> (R)-5-Diphosphomevalonate + 1D-1-Guanidino-3-amino-1,3-dideoxy-scyllo-inositol

95141. R100179
   (R)-5-Phosphomevalonate + 2-Acyl-1-alkyl-sn-glycero-3-phosphate <=> (R)-5-Diphosphomevalonate + 1-Alkyl-2-acylglycerol

95142. R100180
   (R)-5-Phosphomevalonate + Purine mononucleotide <=> (R)-5-Diphosphomevalonate + Nebularine

95143. R100181
   (R)-5-Phosphomevalonate + Sphingosine 1-phosphate <=> Sphingosine + (R)-5-Diphosphomevalonate

95144. R100182
   (R)-5-Phosphomevalonate + N-Acetylneuraminate 9-phosphate <=> N-Acetylneuraminate + (R)-5-Diphosphomevalonate

95145. R100183
   (R)-5-Phosphomevalonate + 3'-Phosphoadenylylselenate <=> (R)-5-Diphosphomevalonate + Adenylylselenate

95146. R100184
   (R)-5-Phosphomevalonate + 3'-CMP <=> Cytidine + (R)-5-Diphosphomevalonate

95147. R100185
   (R)-5-Phosphomevalonate + N-Acetyl-O-demethylpuromycin-5'-phosphate <=> (R)-5-Diphosphomevalonate + N-Acetyl-O-demethylpuromycin

95148. R100186
   (R)-5-Phosphomevalonate + Phosphatidylinositol-3,4,5-trisphosphate <=> (R)-5-Diphosphomevalonate + 1-Phosphatidyl-D-myo-inositol 4,5-bisphosphate

95149. R100187
   (R)-5-Phosphomevalonate + Phosphatidylinositol-3,4,5-trisphosphate <=> (R)-5-Diphosphomevalonate + 1-Phosphatidyl-1D-myo-inositol 3,5-bisphosphate

95150. R100188
   (R)-5-Phosphomevalonate + O-Phospho-4-hydroxy-L-threonine <=> (R)-5-Diphosphomevalonate + 4-Hydroxy-L-threonine

95151. R100189
   (R)-5-Phosphomevalonate + Arbutin 6-phosphate <=> (R)-5-Diphosphomevalonate + Arbutin

95152. R100190
   (R)-5-Phosphomevalonate + Salicin 6-phosphate <=> (R)-5-Diphosphomevalonate + Salicin

95153. R100191
   (R)-5-Phosphomevalonate + Guanosine 3'-phosphate <=> Guanosine + (R)-5-Diphosphomevalonate

95154. R100192
   (R)-5-Phosphomevalonate + 2'-Deoxyinosine 5'-phosphate <=> (R)-5-Diphosphomevalonate + Deoxyinosine

95155. R100193
   (R)-5-Phosphomevalonate + 2-Deoxy-D-glucose 6-phosphate <=> 2-Deoxy-D-glucose + (R)-5-Diphosphomevalonate

95156. R100194
   (R)-5-Phosphomevalonate + 2-Deoxy-5-keto-D-gluconic acid 6-phosphate <=> (R)-5-Diphosphomevalonate + 2-Deoxy-5-keto-D-gluconic acid

95157. R100195
   (R)-5-Phosphomevalonate + Adenosyl cobinamide phosphate <=> (R)-5-Diphosphomevalonate + Adenosyl cobinamide

95158. R100196
   (R)-5-Phosphomevalonate + Clitidine 5'-phosphate <=> (R)-5-Diphosphomevalonate + Clitidine

95159. R100197
   (R)-5-Phosphomevalonate + 1-Deoxy-D-xylulose 5-phosphate <=> (R)-5-Diphosphomevalonate + 1-Deoxy-D-xylulose